Pathway: Porphyrin metabolism - Cellulomonas sp. ES6
KEGG pathway cele00860
Organism: Cellulomonas sp. ES6 (Prokaryotes > Bacteria > Actinomycetota > Cellulomonas)
Derived from the reference map by orthology, which does not show that the pathway is active here.
Only part of this genome's gene assignments is listed here.
Class: Metabolism > Metabolism of cofactors and vitamins

[Heme biosynthesis, plants and bacteria, glutamate => heme (module M00121, partly present)]
1) L-Glutamate => L-Glutamyl-tRNA(Glu). tRNA(Glu) + L-Glutamate + ATP <=> L-Glutamyl-tRNA(Glu) + Diphosphate + AMP (R05578, EC 6.1.1.17). Catalysed by glutamyl-tRNA synthetase: gltX (P9841_04820).
2) L-Glutamyl-tRNA(Glu) => (S)-4-Amino-5-oxopentanoate. Reaction R04109.
3) (S)-4-Amino-5-oxopentanoate => 5-Aminolevulinate. Reaction R02272.
4) 5-Aminolevulinate => Porphobilinogen. 2 5-Aminolevulinate <=> Porphobilinogen + 2 H2O (R00036, EC 4.2.1.24). Catalysed by porphobilinogen synthase: hemB (P9841_11650).
5) Porphobilinogen => Hydroxymethylbilane. 4 Porphobilinogen + H2O <=> Hydroxymethylbilane + 4 Ammonia (R00084, EC 2.5.1.61). Catalysed by hydroxymethylbilane synthase: hemC (P9841_11660).
6) Hydroxymethylbilane => Uroporphyrinogen III. Hydroxymethylbilane <=> Uroporphyrinogen III + H2O (R03165, EC 4.2.1.75). Catalysed by uroporphyrinogen III methyltransferase / synthase: P9841_11655.
7) Uroporphyrinogen III => Coproporphyrinogen III. Uroporphyrinogen III <=> Coproporphyrinogen III + 4 CO2 (R03197, EC 4.1.1.37). Catalysed by uroporphyrinogen decarboxylase: hemE (P9841_11670).
8) Coproporphyrinogen III => Protoporphyrinogen IX. Reaction R03220 or R06895.
9) Protoporphyrinogen IX => Protoporphyrin. Reaction R03222 or R09489 or R12605.
10) Protoporphyrin => Heme. Reaction R00310.

[Further reactions]
* Uroporphyrinogen III => Precorrin 2. 2 S-Adenosyl-L-methionine + Uroporphyrinogen III <=> 2 S-Adenosyl-L-homocysteine + Precorrin 2 (R03194, EC 2.1.1.107). Catalysed by uroporphyrinogen III methyltransferase / synthase: P9841_11655.
* Uroporphyrinogen I => Coproporphyrinogen I. Uroporphyrinogen I <=> Coproporphyrinogen I + 4 CO2 (R04972, EC 4.1.1.37). Catalysed by uroporphyrinogen decarboxylase: hemE.
* Bilirubin beta-diglucuronide => D-Urobilinogen. Bilirubin beta-diglucuronide + 2 H2O + 3 Reduced acceptor <=> D-Urobilinogen + 2 D-Glucuronate + 3 Acceptor (R04979, EC 3.2.1.31). Catalysed by beta-glucuronidase: uidA (P9841_07550).
